A KEGG organism pathway
Organism: Streptomyces sp. MOE7 (Prokaryotes > Bacteria > Actinomycetota > Streptomyces)
Projected from a reference pathway through KEGG orthologs, so not all of it need apply to this organism.

[Reaction sequence 1]
1) 5-Phospho-alpha-D-ribose 1-diphosphate + L-Glutamine => 5-Phosphoribosylamine. 5-Phosphoribosylamine + Diphosphate + L-Glutamate <=> L-Glutamine + 5-Phospho-alpha-D-ribose 1-diphosphate + H2O (R01072, EC 2.4.2.14). Catalysed by amidophosphoribosyltransferase: STRMOE7_18615.
2) 5-Phosphoribosylamine => 5'-Phosphoribosylglycinamide. ATP + 5-Phosphoribosylamine + Glycine <=> ADP + Orthophosphate + 5'-Phosphoribosylglycinamide (R04144, EC 6.3.4.13). Catalysed by phosphoribosylamine---glycine ligase: STRMOE7_18695.
3) 5'-Phosphoribosylglycinamide => 5'-Phosphoribosyl-N-formylglycinamide. 10-Formyltetrahydrofolate + 5'-Phosphoribosylglycinamide <=> Tetrahydrofolate + 5'-Phosphoribosyl-N-formylglycinamide (R04325, EC 2.1.2.2). Catalysed by phosphoribosylglycinamide formyltransferase 1: STRMOE7_23760.
4) 5'-Phosphoribosyl-N-formylglycinamide => 2-(Formamido)-N1-(5'-phosphoribosyl)acetamidine. ATP + 5'-Phosphoribosyl-N-formylglycinamide + L-Glutamine + H2O <=> ADP + Orthophosphate + 2-(Formamido)-N1-(5'-phosphoribosyl)acetamidine + L-Glutamate (R04463, EC 6.3.5.3). Catalysed by phosphoribosylformylglycinamidine synthase subunit PurS: STRMOE7_18635; phosphoribosylformylglycinamidine synthase subunit PurQ / glutaminase: STRMOE7_18630; phosphoribosylformylglycinamidine synthase subunit PurL: STRMOE7_18625.
5) 2-(Formamido)-N1-(5'-phosphoribosyl)acetamidine => Aminoimidazole ribotide. ATP + 2-(Formamido)-N1-(5'-phosphoribosyl)acetamidine <=> ADP + Orthophosphate + Aminoimidazole ribotide (R04208, EC 6.3.3.1). Catalysed by phosphoribosylformylglycinamidine cyclo-ligase: STRMOE7_18610.
6) Aminoimidazole ribotide => 5-Carboxyamino-1-(5-phospho-D-ribosyl)imidazole. ATP + Aminoimidazole ribotide + HCO3- <=> ADP + Orthophosphate + 5-Carboxyamino-1-(5-phospho-D-ribosyl)imidazole (R07404, EC 6.3.4.18). Catalysed by 5-(carboxyamino)imidazole ribonucleotide synthase: STRMOE7_15825.
7) 5-Carboxyamino-1-(5-phospho-D-ribosyl)imidazole <=> 1-(5-Phospho-D-ribosyl)-5-amino-4-imidazolecarboxylate (R07405, EC 5.4.99.18). Catalysed by 5-(carboxyamino)imidazole ribonucleotide mutase: STRMOE7_15820.
8) 1-(5-Phospho-D-ribosyl)-5-amino-4-imidazolecarboxylate <=> 1-(5'-Phosphoribosyl)-5-amino-4-(N-succinocarboxamide)-imidazole. ATP + 1-(5-Phospho-D-ribosyl)-5-amino-4-imidazolecarboxylate + L-Aspartate <=> ADP + Orthophosphate + 1-(5'-Phosphoribosyl)-5-amino-4-(N-succinocarboxamide)-imidazole (R04591, EC 6.3.2.6). Catalysed by phosphoribosylaminoimidazole-succinocarboxamide synthase: STRMOE7_18680.
9) 1-(5'-Phosphoribosyl)-5-amino-4-(N-succinocarboxamide)-imidazole <=> 1-(5'-Phosphoribosyl)-5-amino-4-imidazolecarboxamide. 1-(5'-Phosphoribosyl)-5-amino-4-(N-succinocarboxamide)-imidazole <=> Fumarate + 1-(5'-Phosphoribosyl)-5-amino-4-imidazolecarboxamide (R04559, EC 4.3.2.2). Catalysed by adenylosuccinate lyase: STRMOE7_34830.
10) 1-(5'-Phosphoribosyl)-5-amino-4-imidazolecarboxamide => 1-(5'-Phosphoribosyl)-5-formamido-4-imidazolecarboxamide. 10-Formyltetrahydrofolate + 1-(5'-Phosphoribosyl)-5-amino-4-imidazolecarboxamide <=> Tetrahydrofolate + 1-(5'-Phosphoribosyl)-5-formamido-4-imidazolecarboxamide (R04560, EC 2.1.2.3). Catalysed by phosphoribosylaminoimidazolecarboxamide formyltransferase / IMP cyclohydrolase: STRMOE7_23765.
11) 1-(5'-Phosphoribosyl)-5-formamido-4-imidazolecarboxamide <=> IMP. IMP + H2O <=> 1-(5'-Phosphoribosyl)-5-formamido-4-imidazolecarboxamide (R01127, EC 3.5.4.10). Catalysed by phosphoribosylaminoimidazolecarboxamide formyltransferase / IMP cyclohydrolase: STRMOE7_23765.

[Reaction sequence 2]
1) Xanthine => Urate. Xanthine + NAD+ + H2O <=> Urate + NADH + H+ (R02103, EC 1.17.1.4). Catalysed by xanthine dehydrogenase YagR molybdenum-binding subunit: STRMOE7_30015, STRMOE7_33230; xanthine dehydrogenase YagS FAD-binding subunit: STRMOE7_30010, STRMOE7_33225; xanthine dehydrogenase YagT iron-sulfur-binding subunit: STRMOE7_30005, STRMOE7_33220.
2) Urate => 5-Hydroxyisourate. Urate + Oxygen + H2O <=> 5-Hydroxyisourate + Hydrogen peroxide (R02106, EC 1.7.3.3). Catalysed by urate oxidase: STRMOE7_30430. Alternatively: Urate + NADH + H+ + Oxygen <=> 5-Hydroxyisourate + NAD+ + H2O (R09514, EC 1.14.13.113). Catalysed by FAD-dependent urate hydroxylase: STRMOE7_17935.
3) 5-Hydroxyisourate => 5-Hydroxy-2-oxo-4-ureido-2,5-dihydro-1H-imidazole-5-carboxylate. 5-Hydroxyisourate + H2O <=> 5-Hydroxy-2-oxo-4-ureido-2,5-dihydro-1H-imidazole-5-carboxylate (R06601, EC 3.5.2.17). Catalysed by 5-hydroxyisourate hydrolase: STRMOE7_30425.
4) 5-Hydroxy-2-oxo-4-ureido-2,5-dihydro-1H-imidazole-5-carboxylate => (S)-Allantoin. 5-Hydroxy-2-oxo-4-ureido-2,5-dihydro-1H-imidazole-5-carboxylate <=> (S)-Allantoin + CO2 (R06604, EC 4.1.1.97). Catalysed by 2-oxo-4-hydroxy-4-carboxy-5-ureidoimidazoline decarboxylase: STRMOE7_24110, STRMOE7_30420.
5) (S)-Allantoin <=> Allantoate. (S)-Allantoin + H2O <=> Allantoate (R02425, EC 3.5.2.5). Catalysed by allantoinase: STRMOE7_30510.
6) Allantoate <=> Urea. Allantoate + H2O <=> (S)-Ureidoglycolate + Urea (R02422, EC 3.5.3.4). Catalysed by allantoicase: STRMOE7_14010, STRMOE7_30515.

[Reaction sequence 3 (genes listed for only part of it)]
1) AMP => IMP. Reaction R00181. No gene is listed for this step.
2) IMP => Inosine. IMP + H2O <=> Inosine + Orthophosphate (R01126, EC 3.1.3.5). Catalysed by 5'-nucleotidase: STRMOE7_08410; 5'-nucleotidase: STRMOE7_14795; 5'-nucleotidase / UDP-sugar diphosphatase: STRMOE7_28760.
3) From the substrate of step 1: AMP => Adenosine. AMP + H2O <=> Adenosine + Orthophosphate (R00183, EC 3.1.3.5). Catalysed by 5'-nucleotidase: STRMOE7_08410; 5'-nucleotidase: STRMOE7_14795; 5'-nucleotidase / UDP-sugar diphosphatase: STRMOE7_28760.
4) Adenosine => Inosine. Adenosine + H2O <=> Inosine + Ammonia (R01560, EC 3.5.4.4). Catalysed by adenosine deaminase: STRMOE7_17750, STRMOE7_24290; purine-nucleoside/S-methyl-5'-thioadenosine phosphorylase / adenosine deaminase: STRMOE7_11200.
5) Inosine <=> Hypoxanthine. Inosine + Orthophosphate <=> Hypoxanthine + alpha-D-Ribose 1-phosphate (R01863, EC 2.4.2.1). Catalysed by purine-nucleoside phosphorylase: STRMOE7_24370; purine-nucleoside/S-methyl-5'-thioadenosine phosphorylase / adenosine deaminase: STRMOE7_11200.
6) Hypoxanthine => Xanthine. Hypoxanthine + NAD+ + H2O <=> Xanthine + NADH + H+ (R01768, EC 1.17.1.4). Catalysed by xanthine dehydrogenase YagR molybdenum-binding subunit: STRMOE7_30015, STRMOE7_33230; xanthine dehydrogenase YagS FAD-binding subunit: STRMOE7_30010, STRMOE7_33225; xanthine dehydrogenase YagT iron-sulfur-binding subunit: STRMOE7_30005, STRMOE7_33220.
7) Xanthine => Urate. Reaction R02103 (STRMOE7_30015, STRMOE7_33230, STRMOE7_30010, STRMOE7_33225, STRMOE7_30005, STRMOE7_33220), as in step 1 of reaction sequence 2.

[Reaction sequence 4]
1) IMP => Xanthosine 5'-phosphate. IMP + NAD+ + H2O <=> Xanthosine 5'-phosphate + NADH + H+ (R01130, EC 1.1.1.205). Catalysed by IMP dehydrogenase: STRMOE7_17315, STRMOE7_17320.
2) Xanthosine 5'-phosphate => GMP. ATP + Xanthosine 5'-phosphate + Ammonia <=> AMP + Diphosphate + GMP (R01230, EC 6.3.5.2). Catalysed by GMP synthase (glutamine-hydrolysing): STRMOE7_23590. Alternatively: ATP + Xanthosine 5'-phosphate + L-Glutamine + H2O <=> AMP + Diphosphate + GMP + L-Glutamate (R01231, EC 6.3.5.2). Catalysed by GMP synthase (glutamine-hydrolysing): STRMOE7_23590.
3) GMP <=> GDP. ATP + GMP <=> ADP + GDP (R00332, EC 2.7.4.8). Catalysed by guanylate kinase: STRMOE7_07945.
4) GDP <=> GTP. ATP + GDP <=> ADP + GTP (R00330, EC 2.7.4.6). Catalysed by nucleoside-diphosphate kinase: STRMOE7_13850.

[Reaction sequence 5]
1) IMP => N6-(1,2-Dicarboxyethyl)-AMP. GTP + IMP + L-Aspartate <=> GDP + Orthophosphate + N6-(1,2-Dicarboxyethyl)-AMP (R01135, EC 6.3.4.4). Catalysed by adenylosuccinate synthase: STRMOE7_06315, STRMOE7_18730.
2) N6-(1,2-Dicarboxyethyl)-AMP => AMP. N6-(1,2-Dicarboxyethyl)-AMP <=> Fumarate + AMP (R01083, EC 4.3.2.2). Catalysed by adenylosuccinate lyase: STRMOE7_34830.
3) AMP <=> ADP. ATP + AMP <=> 2 ADP (R00127, EC 2.7.4.3). Catalysed by adenylate kinase: STRMOE7_17535.
4) ADP <=> ATP. ATP + NDP <=> ADP + Nucleoside triphosphate (R00331, EC 2.7.4.6). Catalysed by nucleoside-diphosphate kinase: STRMOE7_13850.

[Reaction sequence 6]
1) ADP => dADP. dADP + Thioredoxin disulfide + H2O <=> Thioredoxin + ADP (R02017, EC 1.17.4.1). Catalysed by ribonucleoside-diphosphate reductase alpha chain: STRMOE7_25705, STRMOE7_28265; ribonucleoside-diphosphate reductase beta chain: STRMOE7_25700.
2) dADP <=> dATP. ATP + dADP <=> ADP + dATP (R01137, EC 2.7.4.6). Catalysed by nucleoside-diphosphate kinase: STRMOE7_13850.
3) New starting compound: GDP => dGDP. dGDP + Thioredoxin disulfide + H2O <=> GDP + Thioredoxin (R02019, EC 1.17.4.1). Catalysed by ribonucleoside-diphosphate reductase alpha chain: STRMOE7_25705, STRMOE7_28265; ribonucleoside-diphosphate reductase beta chain: STRMOE7_25700.
4) dGDP <=> dGTP. ATP + dGDP <=> ADP + dGTP (R01857, EC 2.7.4.6). Catalysed by nucleoside-diphosphate kinase: STRMOE7_13850.
5) New starting compound: CDP => dCDP. dCDP + Thioredoxin disulfide + H2O <=> Thioredoxin + CDP (R02024, EC 1.17.4.1). Catalysed by ribonucleoside-diphosphate reductase alpha chain: STRMOE7_25705, STRMOE7_28265; ribonucleoside-diphosphate reductase beta chain: STRMOE7_25700.
6) dCDP => dCTP. ATP + dCDP <=> ADP + dCTP (R02326, EC 2.7.4.6). Catalysed by nucleoside-diphosphate kinase: STRMOE7_13850.
7) New starting compound: UDP => dUDP. dUDP + Thioredoxin disulfide + H2O <=> Thioredoxin + UDP (R02018, EC 1.17.4.1). Catalysed by ribonucleoside-diphosphate reductase alpha chain: STRMOE7_25705, STRMOE7_28265; ribonucleoside-diphosphate reductase beta chain: STRMOE7_25700.
8) dUDP => dUTP. ATP + dUDP <=> ADP + dUTP (R02331, EC 2.7.4.6). Catalysed by nucleoside-diphosphate kinase: STRMOE7_13850.

[Reaction sequence 7]
1) GMP => Guanosine. GMP + H2O <=> Guanosine + Orthophosphate (R01227, EC 3.1.3.5). Catalysed by 5'-nucleotidase: STRMOE7_08410; 5'-nucleotidase: STRMOE7_14795; 5'-nucleotidase / UDP-sugar diphosphatase: STRMOE7_28760.
2) Guanosine <=> Guanine. Guanosine + Orthophosphate <=> Guanine + alpha-D-Ribose 1-phosphate (R02147, EC 2.4.2.1). Catalysed by purine-nucleoside phosphorylase: STRMOE7_24370; purine-nucleoside/S-methyl-5'-thioadenosine phosphorylase / adenosine deaminase: STRMOE7_11200.
3) Guanine => Xanthine. Guanine + H2O <=> Xanthine + Ammonia (R01676, EC 3.5.4.3). Catalysed by guanine deaminase: STRMOE7_07055.
4) Xanthine => Urate. Reaction R02103 (STRMOE7_30015, STRMOE7_33230, STRMOE7_30010, STRMOE7_33225, STRMOE7_30005, STRMOE7_33220), as in step 1 of reaction sequence 2.

[Further reactions]
D-Ribose 5-phosphate => 5-Phospho-alpha-D-ribose 1-diphosphate. ATP + D-Ribose 5-phosphate <=> AMP + 5-Phospho-alpha-D-ribose 1-diphosphate (R01049, EC 2.7.6.1). Catalysed by ribose-phosphate pyrophosphokinase: STRMOE7_16225.
1-(5'-Phosphoribosyl)-5-amino-4-imidazolecarboxamide <=> 5-Amino-4-imidazolecarboxyamide. 1-(5'-Phosphoribosyl)-5-amino-4-imidazolecarboxamide + Diphosphate <=> 5-Amino-4-imidazolecarboxyamide + 5-Phospho-alpha-D-ribose 1-diphosphate (R04378, EC 2.4.2.7). Catalysed by adenine phosphoribosyltransferase: STRMOE7_08120.
Adenine => Hypoxanthine. Adenine + H2O <=> Hypoxanthine + Ammonia (R01244, EC 3.5.4.2). Catalysed by adenine deaminase: STRMOE7_13080.
Hypoxanthine => IMP. IMP + Diphosphate <=> Hypoxanthine + 5-Phospho-alpha-D-ribose 1-diphosphate (R01132, EC 2.4.2.8). Catalysed by hypoxanthine phosphoribosyltransferase: STRMOE7_21950.
Adenine <=> Deoxyadenosine. Deoxyadenosine + Orthophosphate <=> Adenine + 2-Deoxy-D-ribose 1-phosphate (R02557, EC 2.4.2.1). Catalysed by purine-nucleoside phosphorylase: STRMOE7_24370.
dAMP <=> dADP. ATP + dAMP <=> ADP + dADP (R01547, EC 2.7.4.3). Catalysed by adenylate kinase: STRMOE7_17535.
dAMP <=> Deoxyadenosine. dAMP + H2O <=> Deoxyadenosine + Orthophosphate (R02088, EC 3.1.3.5). Catalysed by 5'-nucleotidase: STRMOE7_08410; 5'-nucleotidase: STRMOE7_14795; 5'-nucleotidase / UDP-sugar diphosphatase: STRMOE7_28760.
Deoxyadenosine => Deoxyinosine. Deoxyadenosine + H2O <=> Deoxyinosine + Ammonia (R02556, EC 3.5.4.4). Catalysed by adenosine deaminase: STRMOE7_17750, STRMOE7_24290.
Deoxyinosine <=> Hypoxanthine. Deoxyinosine + Orthophosphate <=> Hypoxanthine + 2-Deoxy-D-ribose 1-phosphate (R02748, EC 2.4.2.1). Catalysed by purine-nucleoside phosphorylase: STRMOE7_24370.
AMP <=> Adenine. AMP + Diphosphate <=> Adenine + 5-Phospho-alpha-D-ribose 1-diphosphate (R00190, EC 2.4.2.7). Catalysed by adenine phosphoribosyltransferase: STRMOE7_08120.
Inosine => Hypoxanthine. Inosine + H2O <=> Hypoxanthine + D-Ribose (R01770, EC 3.2.2.2). Catalysed by inosine/uridine nucleosidase: rihB (STRMOE7_33715).
Adenosine <=> AMP. ATP + Adenosine <=> ADP + AMP (R00185, EC 2.7.1.20). Catalysed by adenosine kinase: STRMOE7_11570.
Adenosine <=> Adenine. Adenosine + Orthophosphate <=> Adenine + alpha-D-Ribose 1-phosphate (R01561, EC 2.4.2.1). Catalysed by purine-nucleoside phosphorylase: STRMOE7_24370; purine-nucleoside/S-methyl-5'-thioadenosine phosphorylase / adenosine deaminase: STRMOE7_11200.
Xanthine => Xanthosine 5'-phosphate. Xanthosine 5'-phosphate + Diphosphate <=> Xanthine + 5-Phospho-alpha-D-ribose 1-diphosphate (R02142, EC 2.4.2.8). Catalysed by hypoxanthine phosphoribosyltransferase: STRMOE7_21950.
Xanthosine 5'-phosphate => Xanthosine. Xanthosine 5'-phosphate + H2O <=> Xanthosine + Orthophosphate (R02719, EC 3.1.3.5). Catalysed by 5'-nucleotidase: STRMOE7_08410; 5'-nucleotidase: STRMOE7_14795; 5'-nucleotidase / UDP-sugar diphosphatase: STRMOE7_28760.
Xanthosine <=> Xanthine. Xanthosine + Orthophosphate <=> Xanthine + alpha-D-Ribose 1-phosphate (R02297, EC 2.4.2.1). Catalysed by purine-nucleoside phosphorylase: STRMOE7_24370.
(S)-Allantoin <=> (R)(-)-Allantoin (R03925, EC 5.1.99.3). Catalysed by allantoin racemase: STRMOE7_30500.
Urea => HCO3- + Ammonia. Urea + 2 H2O <=> HCO3- + 2 Ammonia (R13420, EC 3.5.1.5). Catalysed by urease subunit alpha: STRMOE7_27135, STRMOE7_34940; urease subunit beta: STRMOE7_34935; urease subunit gamma: STRMOE7_34930; urease subunit gamma/beta: STRMOE7_27130.
ADP => P1,P4-Bis(5'-adenosyl)tetraphosphate. ADP + ATP <=> Orthophosphate + P1,P4-Bis(5'-adenosyl)tetraphosphate (R00126, EC 2.7.7.53). Catalysed by ATP adenylyltransferase: STRMOE7_08210.
ATP => 3',5'-Cyclic AMP. ATP <=> 3',5'-Cyclic AMP + Diphosphate (R00089, EC 4.6.1.1). Catalysed by adenylate cyclase: STRMOE7_24465.
GMP => IMP. IMP + Ammonia + NADP+ <=> GMP + NADPH + H+ (R01134, EC 1.7.1.7). Catalysed by GMP reductase: STRMOE7_07860.
Guanine => GMP. GMP + Diphosphate <=> Guanine + 5-Phospho-alpha-D-ribose 1-diphosphate (R01229, EC 2.4.2.8). Catalysed by hypoxanthine phosphoribosyltransferase: STRMOE7_21950.
dGTP => dGMP. dGTP + H2O <=> dGMP + Diphosphate (R01855, EC 3.6.1.-). Catalysed by XTP/dITP diphosphohydrolase: STRMOE7_15065.
dGMP <=> Deoxyguanosine. dGMP + H2O <=> Deoxyguanosine + Orthophosphate (R01968, EC 3.1.3.5). Catalysed by 5'-nucleotidase: STRMOE7_08410; 5'-nucleotidase: STRMOE7_14795; 5'-nucleotidase / UDP-sugar diphosphatase: STRMOE7_28760.
dGMP <=> dGDP. ATP + dGMP <=> ADP + dGDP (R02090, EC 2.7.4.8). Catalysed by guanylate kinase: STRMOE7_07945.
N6-Succino-2-amino-2'-deoxyadenylate => dZMP. N6-Succino-2-amino-2'-deoxyadenylate <=> dZMP + Fumarate (R12851, EC 4.3.2.2). Catalysed by adenylosuccinate lyase: STRMOE7_34830.
dZMP => dZDP. dZMP + ATP <=> dZDP + ADP (R12852, EC 2.7.4.8). Catalysed by guanylate kinase: STRMOE7_07945.
dZDP => dZTP. dZDP + ATP <=> dZTP + ADP (R12853, EC 2.7.4.6). Catalysed by nucleoside-diphosphate kinase: STRMOE7_13850.
Deoxyguanosine <=> Guanine. Deoxyguanosine + Orthophosphate <=> Guanine + 2-Deoxy-D-ribose 1-phosphate (R01969, EC 2.4.2.1). Catalysed by purine-nucleoside phosphorylase: STRMOE7_24370.
dGTP => Deoxyguanosine. dGTP + H2O <=> Deoxyguanosine + Triphosphate (R01856, EC 3.1.5.1). Catalysed by dGTPase: STRMOE7_13070, STRMOE7_26760.
GTP => Guanosine 3'-diphosphate 5'-triphosphate. ATP + GTP <=> AMP + Guanosine 3'-diphosphate 5'-triphosphate (R00429, EC 2.7.6.5). Catalysed by GTP diphosphokinase / guanosine-3',5'-bis(diphosphate) 3'-diphosphatase: STRMOE7_08115, STRMOE7_28210.
Guanosine 3'-diphosphate 5'-triphosphate <=> Guanosine 3',5'-bis(diphosphate). Guanosine 3'-diphosphate 5'-triphosphate + H2O <=> Guanosine 3',5'-bis(diphosphate) + Orthophosphate (R03409, EC 3.6.1.11, 3.6.1.40). Catalysed by exopolyphosphatase / guanosine-5'-triphosphate,3'-diphosphate pyrophosphatase: STRMOE7_16080, STRMOE7_22215.
Guanosine 3',5'-bis(diphosphate) <=> GDP. Guanosine 3',5'-bis(diphosphate) + H2O <=> GDP + Diphosphate (R00336, EC 3.1.7.2). Catalysed by GTP diphosphokinase / guanosine-3',5'-bis(diphosphate) 3'-diphosphatase: STRMOE7_08115, STRMOE7_28210.
GTP => 3',5'-Cyclic GMP. GTP <=> 3',5'-Cyclic GMP + Diphosphate (R00434, EC 4.6.1.1). Catalysed by adenylate cyclase: STRMOE7_24465.
IDP <=> ITP. ATP + IDP <=> ADP + ITP (R00722, EC 2.7.4.6). Catalysed by nucleoside-diphosphate kinase: STRMOE7_13850.
ITP => IMP. ITP + H2O <=> IMP + Diphosphate (R00720, EC 3.6.1.66). Catalysed by XTP/dITP diphosphohydrolase: STRMOE7_15065.
XTP => Xanthosine 5'-phosphate. XTP + H2O <=> Xanthosine 5'-phosphate + Diphosphate (R02720, EC 3.6.1.66). Catalysed by XTP/dITP diphosphohydrolase: STRMOE7_15065.
dIDP <=> dITP. ATP + dIDP <=> ADP + dITP (R03530, EC 2.7.4.6). Catalysed by nucleoside-diphosphate kinase: STRMOE7_13850.
dITP => 2'-Deoxyinosine 5'-phosphate. dITP + H2O <=> 2'-Deoxyinosine 5'-phosphate + Diphosphate (R03531, EC 3.6.1.66). Catalysed by XTP/dITP diphosphohydrolase: STRMOE7_15065.
2',3'-Cyclic AMP => 3'-AMP. 2',3'-Cyclic AMP + H2O <=> 3'-AMP (R03537, EC 3.1.4.16). Catalysed by 2',3'-cyclic-nucleotide 2'-phosphodiesterase / 3'-nucleotidase: STRMOE7_10815.
3'-AMP => Adenosine. 3'-AMP + H2O <=> Adenosine + Orthophosphate (R01562, EC 3.1.3.6). Catalysed by 2',3'-cyclic-nucleotide 2'-phosphodiesterase / 3'-nucleotidase: STRMOE7_10815.
2',3'-Cyclic GMP => Guanosine 3'-phosphate. 2',3'-Cyclic GMP + H2O <=> Guanosine 3'-phosphate (R05135, EC 3.1.4.16). Catalysed by 2',3'-cyclic-nucleotide 2'-phosphodiesterase / 3'-nucleotidase: STRMOE7_10815.
Guanosine 3'-phosphate => Guanosine. Guanosine 3'-phosphate + H2O <=> Guanosine + Orthophosphate (R02148, EC 3.1.3.6). Catalysed by 2',3'-cyclic-nucleotide 2'-phosphodiesterase / 3'-nucleotidase: STRMOE7_10815.
Sulfate => Adenylyl sulfate. ATP + Sulfate <=> Diphosphate + Adenylyl sulfate (R00529, EC 2.7.7.4). Catalysed by sulfate adenylyltransferase subunit 1: STRMOE7_29810; sulfate adenylyltransferase subunit 2: STRMOE7_29815.
Adenylyl sulfate => 3'-Phosphoadenylyl sulfate. ATP + Adenylyl sulfate <=> ADP + 3'-Phosphoadenylyl sulfate (R00509, EC 2.7.1.25). Catalysed by adenylylsulfate kinase: STRMOE7_29820.
Adenylyl sulfate => P1,P4-Bis(5'-adenosyl)tetraphosphate. Adenylyl sulfate + ATP <=> Sulfate + P1,P4-Bis(5'-adenosyl)tetraphosphate (R01618, EC 2.7.7.53). Catalysed by ATP adenylyltransferase: STRMOE7_08210.

[Compounds on the reference map, across all species]
ATP; ADP; CO2; Ammonia; AMP; GDP; Glycine; DNA; GTP; RNA; Glyoxylate; 3'-Phosphoadenylyl sulfate; Adenosine 3',5'-bisphosphate; Sulfate; L-Glutamine; ITP; Urea; IDP; D-Ribose 5-phosphate; 5-Phospho-alpha-D-ribose 1-diphosphate; IMP; dATP; GMP; Adenine; Carbamoyl phosphate; dADP; Oxalate; Adenosine; Adenylyl sulfate; Guanine; Hypoxanthine; dGTP; HCO3-; Inosine; ADP-ribose; Deoxyguanosine; dAMP; dGDP; dGMP; Urate; Xanthine; Guanosine; Allantoate; Deoxyadenosine; 3',5'-Cyclic AMP; (S)-Ureidoglycolate; alpha-D-Ribose 1-phosphate; Xanthosine 5'-phosphate; XTP; Oxalureate; 3',5'-Cyclic GMP; Guanosine 3',5'-bis(diphosphate); P1,P4-Bis(5'-adenosyl)tetraphosphate; P1,P4-Bis(5'-guanosyl) tetraphosphate; dIDP; dITP; 3'-AMP; Oxamate; Xanthosine; (S)-Ureidoglycine; (R)(-)-Allantoin; (S)-Allantoin; 2',3'-Cyclic AMP; N-Formiminoglycine; 5-Phosphoribosylamine; Aminoimidazole ribotide; Adenosine tetraphosphate; Inosine 5'-tetraphosphate; N6-(1,2-Dicarboxyethyl)-AMP; 5'-Phosphoribosylglycinamide; 5-Amino-4-imidazolecarboxyamide; 5'-Phosphoribosyl-N-formylglycinamide; P1,P4-Bis(5'-xanthosyl) tetraphosphate; Guanosine 3'-diphosphate 5'-triphosphate; 2-(Formamido)-N1-(5'-phosphoribosyl)acetamidine; 1-(5'-Phosphoribosyl)-5-amino-4-imidazolecarboxamide; 1-(5'-Phosphoribosyl)-5-formamido-4-imidazolecarboxamide; 1-(5-Phospho-D-ribosyl)-5-amino-4-imidazolecarboxylate; 1-(5'-Phosphoribosyl)-5-amino-4-(N-succinocarboxamide)-imidazole; 5-Aminoimidazole; Deoxyinosine; Urate-3-ribonucleoside; 5-Ureido-4-imidazole carboxylate; 5-Amino-4-imidazole carboxylate; Acetyl adenylate; Guanosine 3'-phosphate; 2',3'-Cyclic GMP; Imidazolone; 2'-Deoxyinosine 5'-phosphate; P1,P3-Bis(5'-adenosyl) triphosphate; 5'-Benzoylphosphoadenosine; 5'-Butyrylphosphoinosine; 5-Hydroxyisourate; 5-Hydroxy-2-oxo-4-ureido-2,5-dihydro-1H-imidazole-5-carboxylate; 5-Carboxyamino-1-(5-phospho-D-ribosyl)imidazole; N6-Succino-2-amino-2'-deoxyadenylate; dZMP; dZDP; dZTP; 8-Hydroxyadenine; 2,8-Dihydroxyadenine

This pathway is Purine metabolism - Streptomyces sp. MOE7.
KEGG pathway stro00230
Class: Metabolism > Nucleotide metabolism

[Modules complete in this genome]
De novo purine biosynthesis, PRPP + glutamine => IMP (M00048)
Adenine ribonucleotide biosynthesis, IMP => ADP,ATP (M00049)
Guanine ribonucleotide biosynthesis, IMP => GDP,GTP (M00050)
Deoxyribonucleotide biosynthesis, ADP/GDP/CDP/UDP => dATP/dGTP/dCTP/dUTP (M00053)
PRPP biosynthesis, ribose-5P => PRPP (M00005)
Purine degradation, xanthine => urea (M00546)
Guanine ribonucleotide degradation, GMP => Urate (M00959)
Adenine ribonucleotide degradation, AMP => Urate (M00958)

[Related pathways]
Pentose phosphate pathway; Arginine biosynthesis; Alanine, aspartate and glutamate metabolism; Glycine, serine and threonine metabolism; Histidine metabolism; Glyoxylate and dicarboxylate metabolism; Thiamine metabolism; Riboflavin metabolism; Folate biosynthesis
